Glycerophospholipid metabolism in Bacteroides sp 3 2 5
Subsystem of AGORA2 Bacteroides sp 3 2 5, a genome-scale metabolic model of Bacteroides sp 3 2 5, version 2.01. It holds 109 reactions and 18 genes.

1. 1-tetradecanoyl-sn-glycerol 3-phosphate O-acyltransferase (n-C12:0) (AGPAT120), EC 2.3.1.51
   1-acyl-sn-glycerol 3-phosphate(2-) + Dodecanoyl-ACP (n-C12:0ACP) → acyl carrier protein + 1,2-didodecanoyl-sn-glycerol 3-phosphate  (cytosol)
   Genes: 457392.3.peg.1860 or 457392.3.peg.2871

2. 2-methylbutanoyl-CoA[acyl-carrier-protein] transferase (2MBCOATA), EC 2.3.1.180
   2-methylbutanoyl-CoA(4-) + acyl carrier protein ⇌ 2-methylbutanoyl-ACP,2-methylbutyryl-ACP + Coenzyme A  (cytosol)
   Genes: 457392.3.peg.2455

3. 14-methyl-hexa-decanoyl-ACP[acyl-carrier-protein] transferase (AIHPDCOATA), EC 2.3.1.180
   14-methyl-hexa-decanoyl-ACP + Coenzyme A ⇌ acyl carrier protein + fa12coa,Anteiso-C17:0 CoA Anteisoheptadecanoyl-CoA  (cytosol)
   Genes: 457392.3.peg.2455

4. 12-methyl-tetra-decanoyl-ACP[acyl-carrier-protein] transferase (AIPDCOATA), EC 2.3.1.180
   12-methyl-tetra-decanoyl-ACP + Coenzyme A ⇌ acyl carrier protein + fa4coa,Anteiso-C15:0 CoA Anteisopentadecanoyl-CoA  (cytosol)
   Genes: 457392.3.peg.2455

5. 2-methylpropionyl-CoA[acyl-carrier-protein] transferase (IBCOATA), EC 2.3.1.180
   acyl carrier protein + isobutyryl-CoA(4-) ⇌ 2-methylpropionyl-ACP,isobutyryl-ACP + Coenzyme A  (cytosol)
   Genes: 457392.3.peg.2455

6. 14-methyl-pentadecanoyl-ACP[acyl-carrier-protein] transferase (IHDCOATA), EC 2.3.1.180
   14-methyl-pentadecanoyl-ACP + Coenzyme A ⇌ acyl carrier protein + fa6coa,Iso-C16:0 CoA Isohexadecanoyl-CoA  (cytosol)
   Genes: 457392.3.peg.2455

7. 15-methyl-hexa-decanoyl-ACP[acyl-carrier-protein] transferase (IHPDCOATA), EC 2.3.1.180
   15-methyl-hexa-decanoyl-ACP + Coenzyme A ⇌ acyl carrier protein + fa11coa, Iso-C17:0 CoA Isoheptadecanoyl-CoA  (cytosol)
   Genes: 457392.3.peg.2455

8. 13-methyl-tetra-decanoyl-ACP[acyl-carrier-protein] transferase (IPDCOATA), EC 2.3.1.180
   13-methyl-tetra-decanoyl-ACP + Coenzyme A ⇌ acyl carrier protein + fa3coa,Iso-C15:0 CoA Isopentadecanoyl-CoA  (cytosol)
   Genes: 457392.3.peg.2455

9. 12-methyl-tridecanoyl-ACP[acyl-carrier-protein] transferase (ITDCOATA), EC 2.3.1.180
   12-methyl-tridecanoyl-ACP + Coenzyme A ⇌ acyl carrier protein + fa1coa,Iso-C14:0 CoA Isotetradecanoyl-CoA  (cytosol)
   Genes: 457392.3.peg.2455

10. 3-methylbutanoyl-CoA[acyl-carrier-protein] transferase (IVCOATA), EC 2.3.1.180
   acyl carrier protein + Isovaleryl-CoA ⇌ 3-methylbutanoyl-ACP,isovaleryl-ACP + Coenzyme A  (cytosol)
   Genes: 457392.3.peg.2455

11. hexadecanoyl-ACP[acyl-carrier-protein] transferase (PMTCOATA), EC 2.3.1.180
   Coenzyme A + Palmitoyl-ACP (n-C16:0ACP) ⇌ acyl carrier protein + Palmitoyl-CoA (n-C16:0CoA)  (cytosol)
   Genes: 457392.3.peg.2455

12. stearyl-ACP[acyl-carrier-protein] transferase (STCOATA), EC 2.3.1.180
   Coenzyme A + Octadecanoyl-ACP (n-C18:0ACP) ⇌ acyl carrier protein + Stearoyl-CoA (n-C18:0CoA)  (cytosol)
   Genes: 457392.3.peg.2455

13. tetradecanoyl-ACP[acyl-carrier-protein] transferase (TDCOATA), EC 2.3.1.180
   Coenzyme A + Myristoyl-ACP (n-C14:0ACP) ⇌ acyl carrier protein + Tetradecanoyl-CoA (n-C14:0CoA)  (cytosol)
   Genes: 457392.3.peg.2455

14. myristoyl-1-acylglycerol-3-phosphate O-acyltransferase (ACOAAGPAT140), EC 2.3.1.51
   1-tetradecanoyl-sn-glycerol 3-phosphate + Tetradecanoyl-CoA (n-C14:0CoA) → Coenzyme A + 1,2-ditetradecanoyl-sn-glycerol 3-phosphate  (cytosol)
   Genes: 457392.3.peg.1860 or 457392.3.peg.2871

15. CDP-diacylglycerol synthetase (n-C14:0) (DASYN140), EC 2.7.7.41
   CTP + proton + 1,2-ditetradecanoyl-sn-glycerol 3-phosphate → CDP-1,2-ditetradecanoylglycerol + Diphosphate  (cytosol)
   Genes: 457392.3.peg.2872 or 457392.3.peg.413

16. Phosphatidylglycerol synthase (n-C14:0) (PGSA140), EC 2.7.8.5
   CDP-1,2-ditetradecanoylglycerol + Glycerol 3-phosphate → CMP + proton + Phosphatidylglycerophosphate (ditetradecanoyl, n-C14:0)  (cytosol)
   Genes: 457392.3.peg.2873

17. Phosphatidylserine syntase (n-C14:0) (PSSA140), EC 2.7.8.8
   CDP-1,2-ditetradecanoylglycerol + L-serine → CMP + proton + phosphatidylserine (ditetradecanoyl, n-C14:0)  (cytosol)
   Genes: 457392.3.peg.484

18. Phosphatidylserine decarboxylase (n-C14:0) (PSD140), EC 4.1.1.65
   proton + phosphatidylserine (ditetradecanoyl, n-C14:0) → Carbon dioxide + phosphatidylethanolamine (ditetradecanoyl, n-C14:0)  (cytosol)
   Genes: 457392.3.peg.483

19. stearoyl-1-acylglycerol-3-phosphate O-acyltransferase (ACOAAGPAT180), EC 2.3.1.51
   1-octadecanoyl-sn-glycerol 3-phosphate + Stearoyl-CoA (n-C18:0CoA) → Coenzyme A + 1,2-dioctadecanoyl-sn-glycerol 3-phosphate  (cytosol)
   Genes: 457392.3.peg.1860 or 457392.3.peg.2871

20. CDP-diacylglycerol synthetase (n-C18:0) (DASYN180), EC 2.7.7.41
   CTP + proton + 1,2-dioctadecanoyl-sn-glycerol 3-phosphate → CDP-1,2-dioctadecanoylglycerol + Diphosphate  (cytosol)
   Genes: 457392.3.peg.2872 or 457392.3.peg.413

21. Phosphatidylglycerol synthase (n-C18:0) (PGSA180), EC 2.7.8.5
   CDP-1,2-dioctadecanoylglycerol + Glycerol 3-phosphate → CMP + proton + Phosphatidylglycerophosphate (dioctadecanoyl, n-C18:0)  (cytosol)
   Genes: 457392.3.peg.2873

22. Phosphatidylserine syntase (n-C18:0) (PSSA180), EC 2.7.8.8
   CDP-1,2-dioctadecanoylglycerol + L-serine → CMP + proton + phosphatidylserine (dioctadecanoyl, n-C18:0)  (cytosol)
   Genes: 457392.3.peg.484

23. Phosphatidylserine decarboxylase (n-C18:0) (PSD180), EC 4.1.1.65
   proton + phosphatidylserine (dioctadecanoyl, n-C18:0) → Carbon dioxide + phosphatidylethanolamine (dioctadecanoyl, n-C18:0)  (cytosol)
   Genes: 457392.3.peg.483

24. palmitoyl-1-acylglycerol-3-phosphate O-acyltransferase (ACOAAGPAT160), EC 2.3.1.51
   1-hexadecanoyl-sn-glycerol 3-phosphate + Palmitoyl-CoA (n-C16:0CoA) → Coenzyme A + 1,2-dihexadecanoyl-sn-glycerol 3-phosphate  (cytosol)
   Genes: 457392.3.peg.1860 or 457392.3.peg.2871

25. CDP-diacylglycerol synthetase (n-C16:0) (DASYN160), EC 2.7.7.41
   CTP + proton + 1,2-dihexadecanoyl-sn-glycerol 3-phosphate → CDP-1,2-dihexadecanoylglycerol + Diphosphate  (cytosol)
   Genes: 457392.3.peg.2872 or 457392.3.peg.413

26. Phosphatidylglycerol synthase (n-C16:0) (PGSA160), EC 2.7.8.5
   CDP-1,2-dihexadecanoylglycerol + Glycerol 3-phosphate → CMP + proton + Phosphatidylglycerophosphate (dihexadecanoyl, n-C16:0)  (cytosol)
   Genes: 457392.3.peg.2873

27. Phosphatidylserine syntase (n-C16:0) (PSSA160), EC 2.7.8.8
   CDP-1,2-dihexadecanoylglycerol + L-serine → CMP + proton + phosphatidylserine (dihexadecanoyl, n-C16:0)  (cytosol)
   Genes: 457392.3.peg.484

28. Phosphatidylserine decarboxylase (n-C16:0) (PSD160), EC 4.1.1.65
   proton + phosphatidylserine (dihexadecanoyl, n-C16:0) → Carbon dioxide + phosphatidylethanolamine (dihexadecanoyl, n-C16:0)  (cytosol)
   Genes: 457392.3.peg.483

29. isotetradecanoyl-1-acylglycerol-3-phosphate O-acyltransferase (ACOAAGPATI14), EC 2.3.1.51
   1-isotetradecanoyl-sn-glycerol 3-phosphate (12-methyl-tridecanoyl, iso-C14) + fa1coa,Iso-C14:0 CoA Isotetradecanoyl-CoA → Coenzyme A + proton + 1,2-diisotetradecanoyl-sn-glycerol 3-phosphate (12-methyl-tridecanoyl, iso-C14)  (cytosol)
   Genes: 457392.3.peg.1860 or 457392.3.peg.2871

30. isotetradecanoyl-phosphatidate cytidylyltransferase (DASYNI14), EC 2.7.7.41
   CTP + proton + 1,2-diisotetradecanoyl-sn-glycerol 3-phosphate (12-methyl-tridecanoyl, iso-C14) → CDP-1,2-diisotetradecanoylglycerol (12-methyl-tridecanoyl, iso-C14) + Diphosphate  (cytosol)
   Genes: 457392.3.peg.2872 or 457392.3.peg.413

31. isotetradecanoyl-CDPdiacylglycerolsn-glycerol-3-phosphate 3-phosphatidyltransferase (PGSAI14), EC 2.7.8.5
   CDP-1,2-diisotetradecanoylglycerol (12-methyl-tridecanoyl, iso-C14) + Glycerol 3-phosphate → CMP + proton + Phosphatidylglycerophosphate (12-methyltridecanoyl, iso-C14)  (cytosol)
   Genes: 457392.3.peg.2873

32. isotetradecanoyl-CDPdiacylglycerol-serine O-phosphatidyltransferase (PSSAI14), EC 2.7.8.8
   CDP-1,2-diisotetradecanoylglycerol (12-methyl-tridecanoyl, iso-C14) + L-serine → CMP + proton + Phosphatidylserine (12-methyl-tridecanoyl, iso-C14)  (cytosol)
   Genes: 457392.3.peg.484

33. isotetradecanoyl-phosphatidylserine decarboxylase (PSDI14), EC 4.1.1.65
   proton + Phosphatidylserine (12-methyl-tridecanoyl, iso-C14) → Carbon dioxide + Phosphatidylethanolamine (12-methyl-tridecanoyl, iso-C14)  (cytosol)
   Genes: 457392.3.peg.483

34. isopentadecanoyl-1-acylglycerol-3-phosphate O-acyltransferase (ACOAAGPATI15), EC 2.3.1.51
   1-isopentadecanoyl-sn-glycerol 3-phosphate (13-methyl-tetradecanoyl, iso-C15) + fa3coa,Iso-C15:0 CoA Isopentadecanoyl-CoA → Coenzyme A + proton + 1,2-diisopentadecanoyl-sn-glycerol 3-phosphate (13-methyl-tetradecanoyl, iso-C15)  (cytosol)
   Genes: 457392.3.peg.1860 or 457392.3.peg.2871

35. isopentadecanoyl-phosphatidate cytidylyltransferase (DASYNI15), EC 2.7.7.41
   CTP + proton + 1,2-diisopentadecanoyl-sn-glycerol 3-phosphate (13-methyl-tetradecanoyl, iso-C15) → CDP-1,2-diisopentadecanoylglycerol (13-methyl-tetradecanoyl, iso-C15) + Diphosphate  (cytosol)
   Genes: 457392.3.peg.2872 or 457392.3.peg.413

36. isopentadecanoyl-CDPdiacylglycerolsn-glycerol-3-phosphate 3-phosphatidyltransferase (PGSAI15), EC 2.7.8.5
   CDP-1,2-diisopentadecanoylglycerol (13-methyl-tetradecanoyl, iso-C15) + Glycerol 3-phosphate → CMP + proton + Phosphatidylglycerophosphate (13-methyltetradecanoyl, iso-C15)  (cytosol)
   Genes: 457392.3.peg.2873

37. isopentadecanoyl-CDPdiacylglycerol-serine O-phosphatidyltransferase (PSSAI15), EC 2.7.8.8
   CDP-1,2-diisopentadecanoylglycerol (13-methyl-tetradecanoyl, iso-C15) + L-serine → CMP + proton + Phosphatidylserine (13-methyl-tetradecanoyl, iso-C15)  (cytosol)
   Genes: 457392.3.peg.484

38. isopentadecanoyl-phosphatidylserine decarboxylase (PSDI15), EC 4.1.1.65
   proton + Phosphatidylserine (13-methyl-tetradecanoyl, iso-C15) → Carbon dioxide + Phosphatidylethanolamine (13-methyl-tetradecanoyl, iso-C15)  (cytosol)
   Genes: 457392.3.peg.483

39. isoheptadecanoyl-1-acylglycerol-3-phosphate O-acyltransferase (ACOAAGPATI17), EC 2.3.1.51
   1-isoheptadecanoyl-sn-glycerol 3-phosphate (15-methyl-hexadecanoyl, iso-C17) + fa11coa, Iso-C17:0 CoA Isoheptadecanoyl-CoA → Coenzyme A + 1,2-diisoheptadecanoyl-sn-glycerol 3-phosphate (15-methyl-hexadecanoyl, iso-C17)  (cytosol)
   Genes: 457392.3.peg.1860 or 457392.3.peg.2871

40. isoheptadecanoyl-phosphatidate cytidylyltransferase (DASYNI17), EC 2.7.7.41
   CTP + proton + 1,2-diisoheptadecanoyl-sn-glycerol 3-phosphate (15-methyl-hexadecanoyl, iso-C17) → CDP-1,2-diisoheptadecanoylglycerol (15-methyl-hexadecanoyl, iso-C17) + Diphosphate  (cytosol)
   Genes: 457392.3.peg.2872 or 457392.3.peg.413

41. isoheptadecanoyl-CDPdiacylglycerolsn-glycerol-3-phosphate 3-phosphatidyltransferase (PGSAI17), EC 2.7.8.5
   CDP-1,2-diisoheptadecanoylglycerol (15-methyl-hexadecanoyl, iso-C17) + Glycerol 3-phosphate → CMP + proton + Phosphatidylglycerophosphate (15-methyl-hexadecanoyl, iso-C17)  (cytosol)
   Genes: 457392.3.peg.2873

42. isoheptadecanoyl-CDPdiacylglycerol-serine O-phosphatidyltransferase (PSSAI17), EC 2.7.8.8
   CDP-1,2-diisoheptadecanoylglycerol (15-methyl-hexadecanoyl, iso-C17) + L-serine → CMP + proton + Phosphatidylserine (15-methyl-hexadecanoyl, iso-C17)  (cytosol)
   Genes: 457392.3.peg.484

43. isoheptadecanoyl-phosphatidylserine decarboxylase (PSDI17), EC 4.1.1.65
   proton + Phosphatidylserine (15-methyl-hexadecanoyl, iso-C17) → Carbon dioxide + Phosphatidylethanolamine (15-methyl-hexadecanoyl, iso-C17)  (cytosol)
   Genes: 457392.3.peg.483

44. isohexadecanoyl-1-acylglycerol-3-phosphate O-acyltransferase (ACOAAGPATI16), EC 2.3.1.51
   1-isohexadecanoyl-sn-glycerol 3-phosphate (14-methyl-pentadecanoyl, iso-C16) + fa6coa,Iso-C16:0 CoA Isohexadecanoyl-CoA → Coenzyme A + proton + 1,2-diisohexadecanoyl-sn-glycerol 3-phosphate (14-methyl-pentadecanoyl, iso-C16)  (cytosol)
   Genes: 457392.3.peg.1860 or 457392.3.peg.2871

45. isohexadecanoyl-phosphatidate cytidylyltransferase (DASYNI16), EC 2.7.7.41
   CTP + proton + 1,2-diisohexadecanoyl-sn-glycerol 3-phosphate (14-methyl-pentadecanoyl, iso-C16) → CDP-1,2-diisohexadecanoylglycerol (14-methyl-pentadecanoyl, iso-C16) + Diphosphate  (cytosol)
   Genes: 457392.3.peg.2872 or 457392.3.peg.413

46. isohexadecanoyl-CDPdiacylglycerolsn-glycerol-3-phosphate 3-phosphatidyltransferase (PGSAI16), EC 2.7.8.5
   CDP-1,2-diisohexadecanoylglycerol (14-methyl-pentadecanoyl, iso-C16) + Glycerol 3-phosphate → CMP + proton + Phosphatidylglycerophosphate (14-methylpentadecanoyl, iso-C16)  (cytosol)
   Genes: 457392.3.peg.2873

47. isohexadecanoyl-CDPdiacylglycerol-serine O-phosphatidyltransferase (PSSAI16), EC 2.7.8.8
   CDP-1,2-diisohexadecanoylglycerol (14-methyl-pentadecanoyl, iso-C16) + L-serine → CMP + proton + Phosphatidylserine (14-methyl-pentadecanoyl, iso-C16)  (cytosol)
   Genes: 457392.3.peg.484

48. isohexadecanoyl-phosphatidylserine decarboxylase (PSDI16), EC 4.1.1.65
   proton + Phosphatidylserine (14-methyl-pentadecanoyl, iso-C16) → Carbon dioxide + Phosphatidylethanolamine (14-methyl-pentadecanoyl, iso-C16)  (cytosol)
   Genes: 457392.3.peg.483

49. anteisopentadecanoyl-1-acylglycerol-3-phosphate O-acyltransferase (ACOAAGPATAI15), EC 2.3.1.51
   1-anteisopentadecanoyl-sn-glycerol 3-phosphate (12-methyl-tetradecanoyl, anteiso-C15) + fa4coa,Anteiso-C15:0 CoA Anteisopentadecanoyl-CoA → Coenzyme A + proton + 1,2-dianteisopentadecanoyl-sn-glycerol 3-phosphate (12-methyl-tetradecanoyl, anteiso-C15)  (cytosol)
   Genes: 457392.3.peg.1860 or 457392.3.peg.2871

50. anteisopentadecanoyl-phosphatidate cytidylyltransferase (DASYNAI15), EC 2.7.7.41
   CTP + proton + 1,2-dianteisopentadecanoyl-sn-glycerol 3-phosphate (12-methyl-tetradecanoyl, anteiso-C15) → CDP-1,2-dianteisopentadecanoylglycerol (12-methyl-tetradecanoyl, anteiso-C15) + Diphosphate  (cytosol)
   Genes: 457392.3.peg.2872 or 457392.3.peg.413

51. anteisopentadecanoyl-CDPdiacylglycerolsn-glycerol-3-phosphate 3-phosphatidyltransferase (PGSAAI15), EC 2.7.8.5
   CDP-1,2-dianteisopentadecanoylglycerol (12-methyl-tetradecanoyl, anteiso-C15) + Glycerol 3-phosphate → CMP + proton + Phosphatidylglycerophosphate (12-methyl-tetradecanoyl, anteiso-C15)  (cytosol)
   Genes: 457392.3.peg.2873

52. anteisopentadecanoyl-CDPdiacylglycerol-serine O-phosphatidyltransferase (PSSAAI15), EC 2.7.8.8
   CDP-1,2-dianteisopentadecanoylglycerol (12-methyl-tetradecanoyl, anteiso-C15) + L-serine → CMP + proton + Phosphatidylserine (12-methyl-tetradecanoyl, anteiso-C15)  (cytosol)
   Genes: 457392.3.peg.484

53. anteisopentadecanoyl-phosphatidylserine decarboxylase (PSDAI15), EC 4.1.1.65
   proton + Phosphatidylserine (12-methyl-tetradecanoyl, anteiso-C15) → Carbon dioxide + Phosphatidylethanolamine (12-methyl-tetradecanoyl, anteiso-C15)  (cytosol)
   Genes: 457392.3.peg.483

54. anteisoheptadecanoyl-1-acylglycerol-3-phosphate O-acyltransferase (ACOAAGPATAI17), EC 2.3.1.51
   1-anteisoheptadecanoyl-sn-glycerol 3-phosphate (14-methyl-hexadecanoyl, anteiso-C17) + fa12coa,Anteiso-C17:0 CoA Anteisoheptadecanoyl-CoA → Coenzyme A + 1,2-dianteisoheptadecanoyl-sn-glycerol 3-phosphate (14-methyl-hexadecanoyl, anteiso-C17)  (cytosol)
   Genes: 457392.3.peg.1860 or 457392.3.peg.2871

55. anteisoheptadecanoyl-phosphatidate cytidylyltransferase (DASYNAI17), EC 2.7.7.41
   CTP + proton + 1,2-dianteisoheptadecanoyl-sn-glycerol 3-phosphate (14-methyl-hexadecanoyl, anteiso-C17) → CDP-1,2-dianteisoheptadecanoylglycerol (14-methyl-hexadecanoyl, anteiso-C17) + Diphosphate  (cytosol)
   Genes: 457392.3.peg.2872 or 457392.3.peg.413

56. anteisoheptadecanoyl-CDPdiacylglycerolsn-glycerol-3-phosphate 3-phosphatidyltransferase (PGSAAI17), EC 2.7.8.5
   CDP-1,2-dianteisoheptadecanoylglycerol (14-methyl-hexadecanoyl, anteiso-C17) + Glycerol 3-phosphate → CMP + proton + Phosphatidylglycerophosphate (14-methyl-hexadecanoyl, anteiso-C17)  (cytosol)
   Genes: 457392.3.peg.2873

57. anteisoheptadecanoyl-CDPdiacylglycerol-serine O-phosphatidyltransferase (PSSAAI17), EC 2.7.8.8
   CDP-1,2-dianteisoheptadecanoylglycerol (14-methyl-hexadecanoyl, anteiso-C17) + L-serine → CMP + proton + Phosphatidylserine (14-methyl-hexadecanoyl, anteiso-C17)  (cytosol)
   Genes: 457392.3.peg.484

58. anteisoheptadecanoyl-phosphatidylserine decarboxylase (PSDAI17), EC 4.1.1.65
   proton + Phosphatidylserine (14-methyl-hexadecanoyl, anteiso-C17) → Carbon dioxide + Phosphatidylethanolamine (14-methyl-hexadecanoyl, anteiso-C17)  (cytosol)
   Genes: 457392.3.peg.483

59. CDP-diacylglycerol synthetase (n-C12:0) (DASYN120), EC 2.7.7.41
   CTP + proton + 1,2-didodecanoyl-sn-glycerol 3-phosphate → CDP-1,2-didodecanoylglycerol + Diphosphate  (cytosol)
   Genes: 457392.3.peg.2872 or 457392.3.peg.413

60. Phosphatidylglycerol synthase (n-C12:0) (PGSA120), EC 2.7.8.5
   CDP-1,2-didodecanoylglycerol + Glycerol 3-phosphate → CMP + proton + Phosphatidylglycerophosphate (didodecanoyl, n-C12:0)  (cytosol)
   Genes: 457392.3.peg.2873

61. Phosphatidylserine syntase (n-C12:0) (PSSA120), EC 2.7.8.8
   CDP-1,2-didodecanoylglycerol + L-serine → CMP + proton + phosphatidylserine (didodecanoyl, n-C12:0)  (cytosol)
   Genes: 457392.3.peg.484

62. Phosphatidylserine decarboxylase (n-C12:0) (PSD120), EC 4.1.1.65
   proton + phosphatidylserine (didodecanoyl, n-C12:0) → Carbon dioxide + phosphatidylethanolamine (didodecanoyl, n-C12:0)  (cytosol)
   Genes: 457392.3.peg.483

63. 1-tetradecanoyl-sn-glycerol 3-phosphate O-acyltransferase (n-C14:0) (AGPAT140), EC 2.3.1.51
   1-tetradecanoyl-sn-glycerol 3-phosphate + Myristoyl-ACP (n-C14:0ACP) → acyl carrier protein + 1,2-ditetradecanoyl-sn-glycerol 3-phosphate  (cytosol)
   Genes: 457392.3.peg.1860 or 457392.3.peg.2871

64. 1-tetradec-7-enoyl-sn-glycerol 3-phosphate O-acyltransferase (n-C14:1) (AGPAT141), EC 2.3.1.51
   1-tetradec-7-enoyl-sn-glycerol 3-phosphate + cis-tetradec-7-enoyl-[acyl-carrier protein] (n-C14:1) → acyl carrier protein + 1,2-ditetradec-7-enoyl-sn-glycerol 3-phosphate  (cytosol)
   Genes: 457392.3.peg.1860 or 457392.3.peg.2871

65. CDP-diacylglycerol synthetase (n-C14:1) (DASYN141), EC 2.7.7.41
   CTP + proton + 1,2-ditetradec-7-enoyl-sn-glycerol 3-phosphate → CDP-1,2-ditetradec-7-enoylglycerol + Diphosphate  (cytosol)
   Genes: 457392.3.peg.2872 or 457392.3.peg.413

66. Phosphatidylglycerol synthase (n-C14:1) (PGSA141), EC 2.7.8.5
   CDP-1,2-ditetradec-7-enoylglycerol + Glycerol 3-phosphate → CMP + proton + Phosphatidylglycerophosphate (ditetradec-7-enoyl, n-C14:1)  (cytosol)
   Genes: 457392.3.peg.2873

67. Phosphatidylserine syntase (n-C14:1) (PSSA141), EC 2.7.8.8
   CDP-1,2-ditetradec-7-enoylglycerol + L-serine → CMP + proton + phosphatidylserine (ditetradec-7-enoyl, n-C14:1)  (cytosol)
   Genes: 457392.3.peg.484

68. Phosphatidylserine decarboxylase (n-C14:1) (PSD141), EC 4.1.1.65
   proton + phosphatidylserine (ditetradec-7-enoyl, n-C14:1) → Carbon dioxide + phosphatidylethanolamine (ditetradec-7-enoyl, n-C14:1)  (cytosol)
   Genes: 457392.3.peg.483

69. 1-hexadecanoyl-sn-glycerol 3-phosphate O-acyltransferase (n-C16:0) (AGPAT160), EC 2.3.1.51
   1-hexadecanoyl-sn-glycerol 3-phosphate + Palmitoyl-ACP (n-C16:0ACP) → acyl carrier protein + 1,2-dihexadecanoyl-sn-glycerol 3-phosphate  (cytosol)
   Genes: 457392.3.peg.1860 or 457392.3.peg.2871

70. 1-hexadec-7-enoyl-sn-glycerol 3-phosphate O-acyltransferase (n-C16:1) (AGPAT161), EC 2.3.1.51
   1-hexadec-9-enoyl-sn-glycerol 3-phosphate + cis-hexadec-9-enoyl-[acyl-carrier protein] (n-C16:1) → acyl carrier protein + 1,2-dihexadec-9-enoyl-sn-glycerol 3-phosphate  (cytosol)
   Genes: 457392.3.peg.1860 or 457392.3.peg.2871

71. CDP-diacylglycerol synthetase (n-C16:1) (DASYN161), EC 2.7.7.41
   CTP + proton + 1,2-dihexadec-9-enoyl-sn-glycerol 3-phosphate → CDP-1,2-dihexadec-9-enoylglycerol + Diphosphate  (cytosol)
   Genes: 457392.3.peg.2872 or 457392.3.peg.413

72. Phosphatidylglycerol synthase (n-C16:1) (PGSA161), EC 2.7.8.5
   CDP-1,2-dihexadec-9-enoylglycerol + Glycerol 3-phosphate → CMP + proton + Phosphatidylglycerophosphate (dihexadec-9-enoyl, n-C16:1)  (cytosol)
   Genes: 457392.3.peg.2873

73. Phosphatidylserine syntase (n-C16:1) (PSSA161), EC 2.7.8.8
   CDP-1,2-dihexadec-9-enoylglycerol + L-serine → CMP + proton + phosphatidylserine (dihexadec-9-enoyl, n-C16:1)  (cytosol)
   Genes: 457392.3.peg.484

74. Phosphatidylserine decarboxylase (n-C16:1) (PSD161), EC 4.1.1.65
   proton + phosphatidylserine (dihexadec-9-enoyl, n-C16:1) → Carbon dioxide + phosphatidylethanolamine (dihexadec-9enoyl, n-C16:1)  (cytosol)
   Genes: 457392.3.peg.483

75. 1-octadecanoyl-sn-glycerol 3-phosphate O-acyltransferase (n-C18:0) (AGPAT180), EC 2.3.1.51
   1-octadecanoyl-sn-glycerol 3-phosphate + Octadecanoyl-ACP (n-C18:0ACP) → acyl carrier protein + 1,2-dioctadecanoyl-sn-glycerol 3-phosphate  (cytosol)
   Genes: 457392.3.peg.1860 or 457392.3.peg.2871

76. 1-octadec-7-enoyl-sn-glycerol 3-phosphate O-acyltransferase (n-C18:1) (AGPAT181), EC 2.3.1.51
   1-octadec-11-enoyl-sn-glycerol 3-phosphate + cis-octadec-11-enoyl-[acyl-carrier protein] (n-C18:1) → acyl carrier protein + 1,2-dioctadec-11-enoyl-sn-glycerol 3-phosphate  (cytosol)
   Genes: 457392.3.peg.1860 or 457392.3.peg.2871

77. CDP-diacylglycerol synthetase (n-C18:1) (DASYN181), EC 2.7.7.41
   CTP + proton + 1,2-dioctadec-11-enoyl-sn-glycerol 3-phosphate → CDP-1,2-dioctadec-11-enoylglycerol + Diphosphate  (cytosol)
   Genes: 457392.3.peg.2872 or 457392.3.peg.413

78. Phosphatidylglycerol synthase (n-C18:1) (PGSA181), EC 2.7.8.5
   CDP-1,2-dioctadec-11-enoylglycerol + Glycerol 3-phosphate → CMP + proton + Phosphatidylglycerophosphate (dioctadec-11-enoyl, n-C18:1)  (cytosol)
   Genes: 457392.3.peg.2873

79. Phosphatidylserine syntase (n-C18:1) (PSSA181), EC 2.7.8.8
   CDP-1,2-dioctadec-11-enoylglycerol + L-serine → CMP + proton + phosphatidylserine (dioctadec-11-enoyl, n-C18:1)  (cytosol)
   Genes: 457392.3.peg.484

80. Phosphatidylserine decarboxylase (n-C18:1) (PSD181), EC 4.1.1.65
   proton + phosphatidylserine (dioctadec-11-enoyl, n-C18:1) → Carbon dioxide + phosphatidylethanolamine (dioctadec-11-enoyl, n-C18:1)  (cytosol)
   Genes: 457392.3.peg.483

81. 6-carboxyhexanoate-CoA ligase (CHCOAL), EC 6.2.1.14
   ATP + Coenzyme A + Pimelate → AMP + Pimeloyl-CoA + Diphosphate  (cytosol)

82. myristoyl-cardiolipin synthase (CLPNS140), EC 2.7.8.-
   2 Phosphatidylglycerol (ditetradecanoyl, n-C14:0) ⇌ cardiolipin (tetratetradecanoyl, n-C14:0) + Glycerol  (cytosol)
   Genes: 457392.3.peg.3012 or 457392.3.peg.440

83. palmitoyl-cardiolipin synthase (CLPNS160), EC 2.7.8.-
   2 Phosphatidylglycerol (dihexadecanoyl, n-C16:0) ⇌ cardiolipin (tetrahexadecanoyl, n-C16:0) + Glycerol  (cytosol)
   Genes: 457392.3.peg.3012 or 457392.3.peg.440

84. stearoyl-cardiolipin synthase (CLPNS180), EC 2.7.8.-
   2 Phosphatidylglycerol (dioctadecanoyl, n-C18:0) ⇌ cardiolipin (tetraoctadecanoyl, n-C18:0) + Glycerol  (cytosol)
   Genes: 457392.3.peg.3012 or 457392.3.peg.440

85. anteisopentadecanoyl-cardiolipin synthase (CLPNSAI15), EC 2.7.8.-
   2 Phosphatidylglycerol (12-methyl-tetradecanoyl, anteiso-C15) ⇌ cardiolipin (12-methyl-tetradecanoyl, anteiso-C15) + Glycerol  (cytosol)
   Genes: 457392.3.peg.3012 or 457392.3.peg.440

86. anteisoheptadecanoyl-cardiolipin synthase (CLPNSAI17), EC 2.7.8.-
   2 Phosphatidylglycerol (14-methyl-hexadecanoyl, anteiso-C17) ⇌ cardiolipin (14-methyl-hexadecanoyl, anteiso-C17) + Glycerol  (cytosol)
   Genes: 457392.3.peg.3012 or 457392.3.peg.440

87. isotetradecanoyl-cardiolipin synthase (CLPNSI14), EC 2.7.8.-
   2 Phosphatidylglycerol (12-methyltridecanoyl, iso-C14) ⇌ cardiolipin (12-methyl-tridecanoyl, iso-C14) + Glycerol  (cytosol)
   Genes: 457392.3.peg.3012 or 457392.3.peg.440

88. isopentadecanoyl-cardiolipin synthase (CLPNSI15), EC 2.7.8.-
   2 Phosphatidylglycerol (13-methyltetradecanoyl, iso-C15) ⇌ cardiolipin (13-methyl-tetradecanoyl, iso-C15) + Glycerol  (cytosol)
   Genes: 457392.3.peg.3012 or 457392.3.peg.440

89. isohexadecanoyl-cardiolipin synthase (CLPNSI16), EC 2.7.8.-
   2 Phosphatidylglycerol (14-methylpentadecanoyl, iso-C16) ⇌ cardiolipin (14-methyl-pentadecanoyl, iso-C16) + Glycerol  (cytosol)
   Genes: 457392.3.peg.3012 or 457392.3.peg.440

90. isoheptadecanoyl-cardiolipin synthase (CLPNSI17), EC 2.7.8.-
   2 Phosphatidylglycerol (15-methyl-hexadecanoyl, iso-C17) ⇌ cardiolipin (15-methyl-hexadecanoyl, iso-C17) + Glycerol  (cytosol)
   Genes: 457392.3.peg.3012 or 457392.3.peg.440

91. diacylglycerol kinase (n-C12:0) (DAGK120), EC 2.7.1.107
   1,2-Diacyl-sn-glycerol (didodecanoyl, n-C12:0) + ATP → ADP + proton + 1,2-didodecanoyl-sn-glycerol 3-phosphate  (cytosol)
   Genes: 457392.3.peg.2367

92. diacylglycerol kinase (n-C14:0) (DAGK140), EC 2.7.1.107
   1,2-Diacyl-sn-glycerol (ditetradecanoyl, n-C14:0) + ATP → ADP + proton + 1,2-ditetradecanoyl-sn-glycerol 3-phosphate  (cytosol)
   Genes: 457392.3.peg.2367

93. diacylglycerol kinase (n-C14:1) (DAGK141), EC 2.7.1.107
   1,2-Diacyl-sn-glycerol (ditetradec-7-enoyl, n-C14:1) + ATP → ADP + proton + 1,2-ditetradec-7-enoyl-sn-glycerol 3-phosphate  (cytosol)
   Genes: 457392.3.peg.2367

94. diacylglycerol kinase (n-C16:0) (DAGK160), EC 2.7.1.107
   1,2-Diacyl-sn-glycerol (dihexadecanoyl, n-C16:0) + ATP → ADP + proton + 1,2-dihexadecanoyl-sn-glycerol 3-phosphate  (cytosol)
   Genes: 457392.3.peg.2367

95. diacylglycerol kinase (n-C16:1) (DAGK161), EC 2.7.1.107
   1,2-Diacyl-sn-glycerol (dihexadec-9-enoyl, n-C16:1) + ATP → ADP + proton + 1,2-dihexadec-9-enoyl-sn-glycerol 3-phosphate  (cytosol)
   Genes: 457392.3.peg.2367

96. diacylglycerol kinase (n-C18:0) (DAGK180), EC 2.7.1.107
   1,2-Diacyl-sn-glycerol (dioctadecanoyl, n-C18:0) + ATP → ADP + proton + 1,2-dioctadecanoyl-sn-glycerol 3-phosphate  (cytosol)
   Genes: 457392.3.peg.2367

97. diacylglycerol kinase (n-C18:1) (DAGK181), EC 2.7.1.107
   1,2-Diacyl-sn-glycerol (dioctadec-11-enoyl, n-C18:1) + ATP → ADP + proton + 1,2-dioctadec-11-enoyl-sn-glycerol 3-phosphate  (cytosol)
   Genes: 457392.3.peg.2367

98. Glycerophosphodiester Phosphodiesterase (Glycerophosphocholine) (GPDDA1), EC 3.1.4.2, 3.1.4.46
   sn-Glycero-3-phosphocholine + Water → Choline + Glycerol 3-phosphate + proton  (cytosol)
   Genes: 457392.3.peg.3358 and 457392.3.peg.3971

99. Glycerol-3-Phosphate Dehydrogenase (NAD) (G3PD1), EC 1.1.1.94
   Glycerol 3-phosphate + Nicotinamide adenine dinucleotide ⇌ Dihydroxyacetone phosphate + proton + Nicotinamide adenine dinucleotide - reduced  (cytosol)
   Genes: 457392.3.peg.3094

100. Alkaline Phosphatase (ALKP), EC 3.1.3.1
   Dihydroxyacetone phosphate + Water → glycerone + hydrogenphosphate  (cytosol)
   Genes: 457392.3.peg.1482 or 457392.3.peg.3624 or (457392.3.peg.674 and 457392.3.peg.675)

101. glycerol-3-phosphate dehydrogenase (NADP) (G3PD2), EC 1.1.1.94
   Glycerol 3-phosphate + Nicotinamide adenine dinucleotide phosphate → Dihydroxyacetone phosphate + proton + Nicotinamide adenine dinucleotide phosphate - reduced  (cytosol)
   Genes: 457392.3.peg.3094

102. Glycerophosphodiester phosphodiesterase (Glycerophosphoethanolamine) (GPDDA2), EC 3.1.4.46
   sn-Glycero-3-phosphoethanolamine + Water → Ethanolamine + Glycerol 3-phosphate + proton  (cytosol)
   Genes: 457392.3.peg.3358 and 457392.3.peg.3971

103. Glycerophosphodiester phosphodiesterase (Glycerophosphoglycerol) (GPDDA4), EC 3.1.4.46
   Glycerophosphoglycerol + Water → Glycerol 3-phosphate + Glycerol + proton  (cytosol)
   Genes: 457392.3.peg.3358 and 457392.3.peg.3971

104. anteisoheptadecanoyl-Diacylglycerol kinase (IAHDGK), EC 2.7.1.107
   1,2-Dianteisoheptadecanoyl-sn-glycerol + ATP → ADP + proton + 1,2-dianteisoheptadecanoyl-sn-glycerol 3-phosphate (14-methyl-hexadecanoyl, anteiso-C17)  (cytosol)
   Genes: 457392.3.peg.2367

105. anteisopentadecanoyl-Diacylglycerol kinase (IAPDGK), EC 2.7.1.107
   1,2-Dianteisopentadecanoyl-sn-glycerol + ATP → ADP + proton + 1,2-dianteisopentadecanoyl-sn-glycerol 3-phosphate (12-methyl-tetradecanoyl, anteiso-C15)  (cytosol)
   Genes: 457392.3.peg.2367

106. isoheptadecanoyl-Diacylglycerol kinase (IHDGK), EC 2.7.1.107
   1,2-Diisoheptadecanoyl-sn-glycerol + ATP → ADP + proton + 1,2-diisoheptadecanoyl-sn-glycerol 3-phosphate (15-methyl-hexadecanoyl, iso-C17)  (cytosol)
   Genes: 457392.3.peg.2367

107. isohexadecanoyl-Diacylglycerol kinase (IHXDGK), EC 2.7.1.107
   1,2-Diisohexadecanoyl-sn-glycerol + ATP → ADP + proton + 1,2-diisohexadecanoyl-sn-glycerol 3-phosphate (14-methyl-pentadecanoyl, iso-C16)  (cytosol)
   Genes: 457392.3.peg.2367

108. isopentadecanoyl-Diacylglycerol kinase (IPDGK), EC 2.7.1.107
   1,2-Diisopentadecanoyl-sn-glycerol + ATP → ADP + proton + 1,2-diisopentadecanoyl-sn-glycerol 3-phosphate (13-methyl-tetradecanoyl, iso-C15)  (cytosol)
   Genes: 457392.3.peg.2367

109. isotetradecanoyl-Diacylglycerol kinase (ITDGK), EC 2.7.1.107
   1,2-Diisotetradecanoyl-sn-glycerol + ATP → ADP + proton + 1,2-diisotetradecanoyl-sn-glycerol 3-phosphate (12-methyl-tridecanoyl, iso-C14)  (cytosol)
   Genes: 457392.3.peg.2367

Genes: 457392.3.peg.2455, 457392.3.peg.1860, 457392.3.peg.2871, 457392.3.peg.1482, 457392.3.peg.3624, 457392.3.peg.674, 457392.3.peg.675, 457392.3.peg.3012, 457392.3.peg.440, 457392.3.peg.2367, 457392.3.peg.2872, 457392.3.peg.413, 457392.3.peg.3094, 457392.3.peg.3358, 457392.3.peg.3971, 457392.3.peg.2873, 457392.3.peg.483, 457392.3.peg.484